One subsystem of AGORA2 Mycobacterium avium subsp paratuberculosis JQ5, a genome-scale metabolic model of Mycobacterium avium subsp paratuberculosis JQ5, version 2.01: 7 reactions and 16 genes.
Reactions are grouped by the subsystem they have in other AGORA2 strains.

reaction | equation | compartment | EC | gene rule | PMID
N-acetylglutamate synthase | Acetyl-CoA + L-glutamate => N-acetyl-L-glutamate(2-) + CoA + H+ | cytoplasm | 2.3.1.1 | WP_003875199.1 or GYW_RS0121385 or GYW_RS0115840 | -
N-acetyl-g-glutamyl-phosphate reductase | 2-acetamido-5-oxopentanoate + NADP+ + phosphate <=> N-acetyl-L-gamma-glutamyl phosphate(3-) + H+ + NADPH | cytoplasm | 1.2.1.38 | WP_016706235.1 or GYW_RS0121380 | -
L-Glutamate 5-Semialdehyde Dehydratase (Spontaneous) | L-Glutamate 5-semialdehyde => 1-Pyrroline-5-carboxylate + H2O + H+ | cytoplasm | - | - | -
Glycine Amidinotransferase, Cytosolic | L-arginine + Glycine <=> guanidinoacetic acid + Ornithine | cytoplasm | 2.1.4.1 | WP_003876069.1 or GYW_RS0120335 | -
ornithine carbamoyltransferase | Carbamoyl phosphate + Ornithine <=> L-citrulline + H+ + phosphate | cytoplasm | 2.1.3.3 | GYW_RS0121400 or WP_003876279.1 | -
Ornithine Decarboxylase | H+ + Ornithine => CO2 + Putrescine | cytoplasm | 4.1.1.17 | WP_003872520.1 or GYW_RS0102230 or WP_003873387.1 or GYW_RS0105885 or WP_003873237.1 | -
Spermidine Synthase | S-Adenosylmethioninamine + Putrescine => 5-Methylthioadenosine + H+ + Spermidine | cytoplasm | 2.5.1.16 | WP_016705514.1 or GYW_RS0103120 | -

Genes: WP_003875199.1, GYW_RS0121385, GYW_RS0115840, WP_016706235.1, GYW_RS0121380, WP_003876069.1, GYW_RS0120335, GYW_RS0121400, WP_003876279.1, WP_003872520.1, GYW_RS0102230, WP_003873387.1, GYW_RS0105885, WP_003873237.1, WP_016705514.1, GYW_RS0103120

Subsystem: Urea cycle